KBase model GCF_000484505.1: Pentose and glucuronate interconversions
Organism: Clostridium autoethanogenum DSM 10061
9 reactions and 11 genes.
The model file names no subsystems; reactions are grouped by the subsystem or pathway that their identifiers have in BiGG, VMH, KEGG or MetaCyc, so a group may be only a fragment of its pathway.

reaction | equation | compartment | EC | gene rule | PMID
rxn01114_c0: ATP:D-ribulose 5-phosphotransferase | ATP + D-Ribulose <=> ADP + H+ + D-Ribulose5-phosphate | cytosol | 2.7.1.16, 2.7.1.47 | CAETHG_RS10975 | -
rxn01044_c0: D-xylose aldose-ketose-isomerase | Xylose <=> D-Lyxulose | cytosol | 5.3.1.5 | CAETHG_RS19290 | -
rxn01199_c0: ATP:D-xylulose 5-phosphotransferase | ATP + D-Lyxulose <=> ADP + H+ + D-Xylulose5-phosphate | cytosol | 2.7.1.17 | CAETHG_RS17650 and CAETHG_RS15945 and CAETHG_RS19295 | -
rxn04082_c0: L-ribulose-5-phosphate 4-epimerase | L-ribulose-5-phosphate <=> D-Xylulose5-phosphate | cytosol | 5.1.3.4 | CAETHG_RS10970 | -
rxn00213_c0: UTP:alpha-D-glucose-1-phosphate uridylyltransferase | UTP + Glucose-1-phosphate <=> PPi + UDP-glucose | cytosol | 2.7.7.9 | CAETHG_RS06335 and CAETHG_RS12420 | -
rxn01390_c0: ATP:L-xylulose 1-phosphotransferase | ATP + L-Lyxulose <=> ADP + H+ + L-Xylulose 1-phosphate | cytosol | 2.7.1.5 | CAETHG_RS10205 | -
rxn01291_c0: L-Arabitol:NADP+ 1-oxidoreductase | NADP + L-Lyxitol <=> NADPH + H+ + L-Arabinose | cytosol | 1.1.1.21 | CAETHG_RS19085 | -
rxn01292_c0: L-Arabinose aldose-ketose-isomerase | L-Arabinose <=> L-Ribulose | cytosol | 5.3.1.4 | CAETHG_RS10965 | -
rxn01763_c0: ATP:L-ribulose 5-phosphotransferase | ATP + L-Ribulose <=> ADP + H+ + L-ribulose-5-phosphate | cytosol | 2.7.1.16 | CAETHG_RS10975 | -

Genes: CAETHG_RS17650, CAETHG_RS15945, CAETHG_RS19295, CAETHG_RS10970, CAETHG_RS10975, CAETHG_RS10965, CAETHG_RS19290, CAETHG_RS06335, CAETHG_RS12420, CAETHG_RS10205, CAETHG_RS19085